Sulfur cycle - Shewanella baltica BA175
KEGG pathway sbb01320
Organism: Shewanella baltica BA175 (Prokaryotes > Bacteria > other Gammaproteobacteria > Shewanella)
Derived from the reference map by orthology, which does not show that the pathway is active here.
Class: Pathway map

## Assimilatory sulfate reduction, sulfate => H2S (module M00176, complete in this genome)
(1) Sulfate => Adenylyl sulfate. ATP + Sulfate <=> Diphosphate + Adenylyl sulfate (R00529, EC 2.7.7.4). Catalysed by sulfate adenylyltransferase subunit 1: Sbal175_0959; sulfate adenylyltransferase subunit 2: Sbal175_0958.
(2) Adenylyl sulfate => 3'-Phosphoadenylyl sulfate. ATP + Adenylyl sulfate <=> ADP + 3'-Phosphoadenylyl sulfate (R00509, EC 2.7.1.25). Catalysed by adenylylsulfate kinase: Sbal175_0961.
(3) 3'-Phosphoadenylyl sulfate => Sulfite. Thioredoxin + 3'-Phosphoadenylyl sulfate <=> Thioredoxin disulfide + Sulfite + Adenosine 3',5'-bisphosphate (R02021, EC 1.8.4.8). Catalysed by phosphoadenosine phosphosulfate reductase: Sbal175_0950.
(4) Sulfite => Hydrogen sulfide. Hydrogen sulfide + 3 NADP+ + 3 H2O <=> Sulfite + 3 NADPH + 3 H+ (R00858, EC 1.8.1.2). Catalysed by sulfite reductase (NADPH) flavoprotein alpha-component: Sbal175_0948; sulfite reductase (NADPH) hemoprotein beta-component: Sbal175_0949.

## Further reactions
  Thiosulfate => Tetrathionate. 2 Thiosulfate + 2 Ferricytochrome c <=> Tetrathionate + 2 Ferrocytochrome c (R00029, EC 1.8.2.2). Catalysed by thiosulfate dehydrogenase: Sbal175_0634.
  Hydrogen sulfide => L-Cysteine. O-Acetyl-L-serine + Hydrogen sulfide <=> L-Cysteine + Acetate (R00897, EC 2.5.1.47). Catalysed by cysteine synthase: Sbal175_1681.
  Links Tetrathionate and Thiosulfate. Tetrathionate + 2 e- <=> 2 Thiosulfate (R10150). Catalysed by tetrathionate reductase subunit A: Sbal175_3657; tetrathionate reductase subunit B: Sbal175_3655; tetrathionate reductase subunit C: Sbal175_3656.

## Modules complete in this genome
  Cysteine biosynthesis, serine => cysteine (M00021)
  Assimilatory sulfate reduction, sulfate => H2S (M00176)
